KBase model GCF_000183745.1: Nitrogen metabolism
Organism: Oceanithermus profundus DSM 14977
3 reactions and 4 genes.
The model file names no subsystems; reactions are grouped by the subsystem or pathway that their identifiers have in BiGG, VMH, KEGG or MetaCyc, so a group may be only a fragment of its pathway.

1. nitrous-oxide:NAD+ oxidoreductase, EC 1.7.1.14
   NADH + H+ + 2 NO <=> H2O + NAD + Nitrous oxide  (cytosol)
   Genes: OCEPR_RS10800 or OCEPR_RS10795
   KEGG R02492

2. carbonate hydro-lyase (carbon-dioxide-forming), EC 4.2.1.1
   H+ + H2CO3 <=> H2O + CO2  (cytosol)
   Genes: OCEPR_RS02950
   KEGG R00132

3. nitric-oxide:ferricytochrome-c oxidoreductase, EC 1.7.2.1
   H2O + Cytochrome c3+ + NO <=> 2 H+ + Nitrite + Cytochrome c2+  (cytosol)
   Genes: OCEPR_RS10780
   KEGG R00783

Genes: OCEPR_RS10800, OCEPR_RS10795, OCEPR_RS02950, OCEPR_RS10780